MetaCyc:photorespiration III in Arabidopsis thaliana
Subsystem of Model Exported from COBRA Toolbox (emilpaulitz/PCM), a genome-scale metabolic model of Arabidopsis thaliana. It holds 4 reactions and 23 genes.

reaction | equation | compartment | EC | gene rule | PMID
RBO_h: RuBisCO | O2, oxygen + Ribulose 1,5-bisphosphate + 3 rubisco carboxylation/oxygenation constraint => 2 H+, proton + 3-Phosphoglycerate + 2-Phosphoglycolate | chloroplast | 4.1.1.39 | (lcl_NC_000932.1_prot_NP_051067.1_30 and (lcl_NC_003070.9_prot_NP_176880.1_10082 or lcl_NC_003070.9_prot_NP_974098.1_10083 or lcl_NC_003076.8_prot_NP_001031981.1_5503 or lcl_NC_003076.8_prot_NP_001119331.1_5505 or lcl_NC_003076.8_prot_NP_001318696.1_5507 or lcl_NC_003076.8_prot_NP_198657.1_5504 or lcl_NC_003076.8_prot_NP_198658.1_5506 or lcl_NC_003076.8_prot_NP_198659.1_5508)) or (lcl_NC_000932.1_prot_NP_051067.1_30 and (lcl_NC_003070.9_prot_NP_176880.1_10082 or lcl_NC_003070.9_prot_NP_974098.1_10083 or lcl_NC_003076.8_prot_NP_001031981.1_5503 or lcl_NC_003076.8_prot_NP_001119331.1_5505 or lcl_NC_003076.8_prot_NP_001318696.1_5507 or lcl_NC_003076.8_prot_NP_198657.1_5504 or lcl_NC_003076.8_prot_NP_198658.1_5506 or lcl_NC_003076.8_prot_NP_198659.1_5508)) or (lcl_NC_000932.1_prot_NP_051067.1_30 and (lcl_NC_003070.9_prot_NP_176880.1_10082 or lcl_NC_003070.9_prot_NP_974098.1_10083 or lcl_NC_003076.8_prot_NP_001031981.1_5503 or lcl_NC_003076.8_prot_NP_001119331.1_5505 or lcl_NC_003076.8_prot_NP_001318696.1_5507 or lcl_NC_003076.8_prot_NP_198657.1_5504 or lcl_NC_003076.8_prot_NP_198658.1_5506 or lcl_NC_003076.8_prot_NP_198659.1_5508)) or (lcl_NC_000932.1_prot_NP_051067.1_30 and (lcl_NC_003070.9_prot_NP_176880.1_10082 or lcl_NC_003070.9_prot_NP_974098.1_10083 or lcl_NC_003076.8_prot_NP_001031981.1_5503 or lcl_NC_003076.8_prot_NP_001119331.1_5505 or lcl_NC_003076.8_prot_NP_001318696.1_5507 or lcl_NC_003076.8_prot_NP_198657.1_5504 or lcl_NC_003076.8_prot_NP_198658.1_5506 or lcl_NC_003076.8_prot_NP_198659.1_5508)) | -
R01334: 2-phosphoglycolate phosphohydrolase | H2O, water + 2-Phosphoglycolate => Orthophosphate + Glycolate | chloroplast | 3.1.3.18 | lcl_NC_003076.8_prot_NP_001119316.1_5198 or lcl_NC_003076.8_prot_NP_001119317.1_5201 or lcl_NC_003076.8_prot_NP_001119318.1_5217 or lcl_NC_003076.8_prot_NP_001190427.1_5200 or lcl_NC_003076.8_prot_NP_001190428.1_5218 or lcl_NC_003076.8_prot_NP_198485.2_5199 or lcl_NC_003076.8_prot_NP_198495.1_5216 | -
R01388: D-glycerate:NAD+ 2-oxidoreductase | NADH + Hydroxypyruvate => NAD+ + Glycerate | chloroplast | 1.1.1.26, 1.1.1.29, 1.1.1.81 | - | -
GCEAK_h: GCEA kinase | Adenosine 5-triphosphate + Glycerate => Adenosine 5-diphosphate + H+, proton + 3-Phosphoglycerate | chloroplast | 2.7.1.31 | lcl_NC_003070.9_prot_NP_001077855.1_12530 or lcl_NC_003070.9_prot_NP_001185447.1_12527 or lcl_NC_003070.9_prot_NP_001320273.1_12529 or lcl_NC_003070.9_prot_NP_001320274.1_12532 or lcl_NC_003070.9_prot_NP_001320275.1_12531 or lcl_NC_003070.9_prot_NP_001320276.1_12533 or lcl_NC_003070.9_prot_NP_849912.1_12526 | -

Genes: lcl_NC_003076.8_prot_NP_001119316.1_5198, lcl_NC_003076.8_prot_NP_001119317.1_5201, lcl_NC_003076.8_prot_NP_001119318.1_5217, lcl_NC_003076.8_prot_NP_001190427.1_5200, lcl_NC_003076.8_prot_NP_001190428.1_5218, lcl_NC_003076.8_prot_NP_198485.2_5199, lcl_NC_003076.8_prot_NP_198495.1_5216, lcl_NC_003070.9_prot_NP_001077855.1_12530, lcl_NC_003070.9_prot_NP_001185447.1_12527, lcl_NC_003070.9_prot_NP_001320273.1_12529, lcl_NC_003070.9_prot_NP_001320274.1_12532, lcl_NC_003070.9_prot_NP_001320275.1_12531, lcl_NC_003070.9_prot_NP_001320276.1_12533, lcl_NC_003070.9_prot_NP_849912.1_12526, lcl_NC_000932.1_prot_NP_051067.1_30, lcl_NC_003070.9_prot_NP_176880.1_10082, lcl_NC_003070.9_prot_NP_974098.1_10083, lcl_NC_003076.8_prot_NP_001031981.1_5503, lcl_NC_003076.8_prot_NP_001119331.1_5505, lcl_NC_003076.8_prot_NP_001318696.1_5507, lcl_NC_003076.8_prot_NP_198657.1_5504, lcl_NC_003076.8_prot_NP_198658.1_5506, lcl_NC_003076.8_prot_NP_198659.1_5508